# De Novo Triacylglycerol Biosynthesis TG(20:0/a-15:0/21:0) (SMP0159777)

Organism: Bos taurus
Category: Metabolite Pathway / Metabolic
Propagated by homology from SMP0033963

## Summary
A triglyceride (TG, triacylglycerol, TAG, or triacylglyceride) is an ester derived from glycerol and three fatty acids. Triglycerides are the main constituents of body fat in humans and other animals, as well as vegetable fat. They are also present in the blood to enable the bidirectional transference of adipose fat and blood glucose from the liver, and are a major component of human skin oils. (Wikipedia) De novo biosynthesis of triglycerides is also known as the phosphatidic acid pathway, and it is mainly associated with the liver and adipose tissue. All membrane-localized enzymes are coloured dark green in the image. First, dihydroxyacetone phosphate (or glycerone phosphate) from glycolysis is used by the cytosolic enzyme glycerol-3-phosphate dehydrogenase [NAD(+)] to synthesize sn-glycerol 3-phosphate. Second, the mitochondrial outer membrane enzyme glycerol-3-phosphate acyltransferase esterifies an acyl-group to the sn-1 position of sn-glycerol 3-phosphate to form 1-acyl-sn-glycerol 3-phosphate (lysophosphatidic acid or LPA). The next three steps are localized to the endoplasmic reticulum membrane. The enzyme 1-acyl-sn-glycerol-3-phosphate acyltransferase converts LPA into phosphatidic acid (1,2-diacyl-sn-glycerol 3-phosphate) by esterifying an acyl-group to the sn-2 position of the glycerol backbone. Next, magnesium-dependent phosphatidate phosphatase catalyzes the conversion of phosphatidic acid into diacylglycerol. Last, the enzyme diacylglycerol O-acyltransferase synthesizes triacylglycerol from diacylglycerol and a fatty acyl-CoA.

## Reactions among these elements
1. Dihydroxyacetone phosphate + NADH => Glycerol 3-phosphate + NAD; enzyme: Glycerol-3-phosphate dehydrogenase [NAD(+)], cytoplasmic (GPD1)
2. Eicosanoyl-CoA + Glycerol 3-phosphate => Coenzyme A + LysoPA(20:0/0:0); enzyme: Glycerol-3-phosphate acyltransferase (GNPAT)
3. LysoPA(20:0/0:0) + Anteisopentadecanoyl-CoA => Coenzyme A + PA(20:0/a-15:0); enzyme: 1-Acyl-sn-glycerol-3-phosphate acyltransferase (AGPAT1)
4. PA(20:0/a-15:0) + Water => DG(20:0/a-15:0/0:0) + Phosphate; enzyme: Phosphatidate phosphatase
5. DG(20:0/a-15:0/0:0) + Heneicosanoyl-CoA => TG(20:0/a-15:0/21:0) + Coenzyme A; enzyme: Diacylglycerol O-acyltransferase

## Proteins
Glycerol-3-phosphate dehydrogenase [NAD(+)], cytoplasmic (GPD1, Q5EA88)

## Metabolites
Anteisopentadecanoyl-CoA; Coenzyme A; DG(20:0/a-15:0/0:0); Dihydroxyacetone phosphate; Eicosanoyl-CoA; Glycerol 3-phosphate; Heneicosanoyl-CoA; Hydrogen Ion; LysoPA(20:0/0:0); NAD; NADH; PA(20:0/a-15:0); Phosphate; TG(20:0/a-15:0/21:0); Water

## References
PMID 16305752, PMID 16276094, PMID 11860120, PMID 19393038, PMID 11827942, PMID 12077321